272563.120 (emmamglass/PATHGENN): Pentose phosphate pathway
Organism: Clostridioides difficile 630
16 reactions and 32 genes.
The model file names no subsystems; reactions are grouped by the subsystem or pathway that their identifiers have in BiGG, VMH, KEGG or MetaCyc, so a group may be only a fragment of its pathway.
Gene identifiers with a prefix, such as ast:Asulf_00165, appear to be sequence matches in KEGG and can belong to other species.

1. D-Arabino-Hex-3-Ulose-6-Phosphate Isomerase, EC 5.3.1.27
   D-arabino-6-Phospho-hex-3-ulose <=> 6-O-phosphonato-beta-D-fructofuranose  (cytosol)
   Genes: ast:Asulf_00165 or mfv:Mfer_1158

2. D-Fructose 6-phosphate:D-glyceraldehyde-3-phosphate glycolaldehyde transferase, EC 2.2.1.1
   D-Xylulose5-phosphate + D-Erythrose4-phosphate <=> Glyceraldehyde3-phosphate + 6-O-phosphonato-beta-D-fructofuranose  (cytosol)
   Genes: cdf:CD630_23210 or cdf:CD630_23220 or cdf:CD630_34590 or rfa:A3L23_04943 or apv:Apar_0129 or cdf:CD630_34600

3. Transaldolase, EC 2.2.1.2
   Sedoheptulose7-phosphate + Glyceraldehyde3-phosphate <=> D-fructose-6-phosphate + D-Erythrose4-phosphate  (cytosol)
   Genes: pbq:C3V37_00130 or jeh:EJN90_09355 or cdf:CD630_23290

4. Transketolase, EC 2.2.1.1
   D-Xylulose5-phosphate + alpha-D-Ribose 5-phosphate <=> Glyceraldehyde3-phosphate + Sedoheptulose7-phosphate  (cytosol)
   Genes: cdf:CD630_23210 or cdf:CD630_23220 or cdf:CD630_34590 or rfa:A3L23_04943 or apv:Apar_0129 or cdf:CD630_34600

5. 2-Dehydro-3-Deoxy-D-Gluconate-6-Phosphate D-Glyceraldehyde-3-Phosphate-Lyase, EC 4.1.2.-, 4.1.2.14
   2-Keto-3-deoxy-6-phosphogluconate <=> Pyruvate + Glyceraldehyde3-phosphate  (cytosol)
   Genes: str:Sterm_0677 or cdf:CD630_36260

6. 2-Deoxy-D-Ribose-5-Phosphate Acetaldehyde-Lyase (D-Glyceraldehyde-3-Phosphate-Forming), EC 4.1.2.4
   deoxyribose-5-phosphate <=> Acetaldehyde + Glyceraldehyde3-phosphate  (cytosol)
   Genes: cdf:CD630_15020

7. Phosphoglucomutase, EC 5.4.2.2, 5.4.2.7
   Ribose 1-phosphate <=> alpha-D-Ribose 5-phosphate  (cytosol)
   Genes: cdf:CD630_27800 or cdf:CD630_12230 or salx:SALLE_v1c03860 or cdf:CD630_15770

8. Phosphogluconate Dehydrogenase (Decarboxylating), EC 1.1.1.351, 1.1.1.44
   6-Phospho-D-gluconate + NADP <=> NADPH + CO2 + D-Ribulose5-phosphate  (cytosol)
   Genes: mkr:MKOR_00050

9. 5-phosphoribose isomerase, EC 5.3.1.6
   ribose-5-phosphate <=> D-Ribulose5-phosphate  (cytosol)
   Genes: hor:Hore_17930 or cdf:CD630_23200 or cdf:CD630_34800

10. Erythrose-4-Phosphate Epimerase, EC 5.1.3.1
   D-Ribulose5-phosphate <=> D-Xylulose5-phosphate  (cytosol)
   Genes: cdf:CD630_25750 or cdf:CD630_23190 or ciu:G4D55_19145

11. Ribokinase, EC 2.7.1.15
   ATP + D-Ribose <=> ADP + H+ + ribose-5-phosphate  (cytosol)
   Genes: mbj:KQ51_01759 or pvl:AOB99_08105 or cdf:CD630_02990

12. 5-phosphoribose pyrophosphorylase, EC 2.7.6.1
   ATP + ribose-5-phosphate <=> AMP + H+ + PRPP  (cytosol)
   Genes: cdf:CD630_35140

13. ATP:(R)-glycerate 2-phosphotransferase, EC 2.7.1.-, 2.7.1.165, 2.7.1.31
   ATP + Glycerate <=> ADP + H+ + 2-Phospho-D-glycerate  (cytosol)
   Genes: caer:CSV91_07250 or cdf:CD630_30840

14. ATP:2-dehydro-3-deoxy-D-gluconate 6-phosphotransferase, EC 2.7.1.45
   ATP + 2-keto-3-deoxygluconate <=> 2-Dehydro-3-deoxy-D-galactonate 6-phosphate + ADP + H+  (cytosol)
   Genes: cdf:CD630_36400

15. 2-Deoxy-D-ribose 1-phosphate 1,5-phosphomutase, EC 5.4.2.7
   deoxyribose-1-phosphate <=> deoxyribose-5-phosphate  (cytosol)
   Genes: cdf:CD630_12230

16. Deoxyribokinase, EC 2.7.1.15
   deoxyribose-5-phosphate + ADP + H+ <=> Thyminose + ATP  (cytosol)
   Genes: mbj:KQ51_01759 or pvl:AOB99_08105 or cdf:CD630_02990

Genes: ast:Asulf_00165, mfv:Mfer_1158, hor:Hore_17930, cdf:CD630_23200, cdf:CD630_34800, cdf:CD630_25750, cdf:CD630_23190, ciu:G4D55_19145, cdf:CD630_27800, cdf:CD630_12230, salx:SALLE_v1c03860, cdf:CD630_15770, pbq:C3V37_00130, jeh:EJN90_09355, cdf:CD630_23290, cdf:CD630_23210, cdf:CD630_23220, cdf:CD630_34590, rfa:A3L23_04943, apv:Apar_0129, cdf:CD630_34600, str:Sterm_0677, cdf:CD630_36260, mkr:MKOR_00050, mbj:KQ51_01759, pvl:AOB99_08105, cdf:CD630_02990, caer:CSV91_07250, cdf:CD630_30840, cdf:CD630_15020, cdf:CD630_35140, cdf:CD630_36400